Nucleotide Metabolism in an organism or community that the file does not name
Subsystem of NparisiiERTm3 (maureencarey/paradigm), a genome-scale metabolic model of an organism or community that the file does not name. It holds 6 reactions and 3 genes.
The model file names no subsystems; reactions are grouped by the subsystem or pathway that their identifiers have in BiGG, VMH, KEGG or MetaCyc, so a group may be only a fragment of its pathway.

reaction | equation | compartment | EC | gene rule | PMID
NTP2 | DATP + H2O → DADP + H+ + Phosphate | cytosol | - | NEQG_02344-t26_1-p1 | -
DTTP nucleotidohydrolase | DTTP + H2O → DTDP + H+ + Phosphate | cytosol | 3.6.1.39, 3.6.1.5 | NEQG_02344-t26_1-p1 | -
5-Methylcytosine aminohydrolase | 5-Methylcytosine + H2O + H+ → Ammonium + Thymine | cytosol | 3.5.4.1 | NEQG_01491-t26_1-p1 | -
NTP8 | DUTP + H2O → DUDP + H+ + Phosphate | cytosol | 3.6.1.39 | NEQG_02344-t26_1-p1 | -
CTP synthase  NH3 | ATP + Ammonium + UTP → ADP + CTP + 2 H+ + Phosphate | cytosol | 6.3.4.2 | NEQG_01278-t26_1-p1 | -
NTP6 | DCTP + H2O → DCDP + H+ + Phosphate | cytosol | 3.6.1.15 | NEQG_02344-t26_1-p1 | -